Glycerophospholipid metabolism in an organism or community that the file does not name
Subsystem of ST32122_grampos_2022gapclosed (jeremymchacon/comets_protocols), a genome-scale metabolic model of an organism or community that the file does not name. It holds 123 reactions and 25 genes.
The model file names no subsystems; reactions are grouped by the subsystem or pathway that their identifiers have in BiGG, VMH, KEGG or MetaCyc, so a group may be only a fragment of its pathway.

1. 2-acyl-glycerophospho-ethanolamine acyltransferase (n-C12:0) (2AGPEAT120)
   2-Acyl-sn-glycero-3-phosphoethanolamine (n-C12:0) + ATP + Dodecanoate (n-C12:0) -> AMP + Phosphatidylethanolamine (didodecanoyl, n-C12:0) + Diphosphate  (cytosol)
   Genes: G_ST2767712144 or ST2767722671

2. 2-acyl-glycerophospho-ethanolamine acyltransferase (n-C14:0) (2AGPEAT140)
   2-Acyl-sn-glycero-3-phosphoethanolamine (n-C14:0) + ATP + Tetradecanoate (n-C14:0) -> AMP + Phosphatidylethanolamine (ditetradecanoyl, n-C14:0) + Diphosphate  (cytosol)
   Genes: G_ST2767712144 or ST2767722671

3. 2-acyl-glycerophospho-ethanolamine acyltransferase (n-C14:1) (2AGPEAT141)
   2-Acyl-sn-glycero-3-phosphoethanolamine (n-C14:1) + ATP + Tetradecenoate (n-C14:1) -> AMP + Phosphatidylethanolamine (ditetradec-7-enoyl, n-C14:1) + Diphosphate  (cytosol)
   Genes: G_ST2767712144 or ST2767722671

4. 2-acyl-glycerophospho-ethanolamine acyltransferase (n-C16:1) (2AGPEAT161)
   2-Acyl-sn-glycero-3-phosphoethanolamine (n-C16:1) + ATP + Hexadecenoate (n-C16:1) -> AMP + Phosphatidylethanolamine (dihexadec-9enoyl, n-C16:1) + Diphosphate  (cytosol)
   Genes: G_ST2767712144 or ST2767722671

5. 2-acyl-glycerophospho-glycerol acyltransferase (n-C14:1) (2AGPGAT141)
   2-Acyl-sn-glycero-3-phosphoglycerol (n-C14:1) + ATP + Tetradecenoate (n-C14:1) -> AMP + Phosphatidylglycerol (ditetradec-7-enoyl, n-C14:1) + Diphosphate  (cytosol)
   Genes: G_ST2767712144 or ST2767722671

6. 2-acyl-glycerophospho-glycerol acyltransferase (n-C16:1) (2AGPGAT161)
   2-Acyl-sn-glycero-3-phosphoglycerol (n-C16:1) + ATP + Hexadecenoate (n-C16:1) -> AMP + Phosphatidylglycerol (dihexadec-9-enoyl, n-C16:1) + Diphosphate  (cytosol)
   Genes: G_ST2767712144 or ST2767722671

7. Acyl-(acyl carrier protein):phosphate acyltransferase (C18:1) (ACPPAT181)
   H+ + Cis-octadec-11-enoyl-[acyl-carrier protein] (n-C18:1) + Phosphate -> Acyl carrier protein + Octadecanoyl-phosphate (n-C18:1)  (cytosol)

8. Acylphosphatase (C18:1) (APH181)
   H2O + Octadecanoyl-phosphate (n-C18:1) -> 2 H+ + Octadecenoate (n-C18:1) + Phosphate  (cytosol)
   Genes: ST2767715708

9. 2-acyl-glycerophospho-ethanolamine acyltransferase (n-C18:1) (2AGPEAT181)
   2-Acyl-sn-glycero-3-phosphoethanolamine (n-C18:1) + ATP + Octadecenoate (n-C18:1) -> AMP + Phosphatidylethanolamine (dioctadec-11-enoyl, n-C18:1) + Diphosphate  (cytosol)
   Genes: G_ST2767712144 or ST2767722671

10. 2-acyl-glycerophospho-glycerol acyltransferase (n-C18:1) (2AGPGAT181)
   2-Acyl-sn-glycero-3-phosphoglycerol (n-C18:1) + ATP + Octadecenoate (n-C18:1) -> AMP + Phosphatidylglycerol (dioctadec-11-enoyl, n-C18:1) + Diphosphate  (cytosol)
   Genes: G_ST2767712144 or ST2767722671

11. Glycerophosphodiester phosphodiesterase (Glycerophosphocholine) (GPDDA1), EC 3.1.4.46
   Sn-Glycero-3-phosphocholine + H2O -> Choline + Glycerol 3-phosphate + H+  (cytosol)
   Genes: G_ST2767715624 or ST2767719773

12. Glycerol-3-phosphate acyltransferase (C12:0) (G3PAT120), EC 2.3.1.15
   Dodecanoyl-ACP (n-C12:0ACP) + Glycerol 3-phosphate -> 1-dodecanoyl-sn-glycerol 3-phosphate + Acyl carrier protein  (cytosol)

13. 1-tetradecanoyl-sn-glycerol 3-phosphate O-acyltransferase (n-C12:0) (AGPAT120), EC 2.3.1.51
   1-dodecanoyl-sn-glycerol 3-phosphate + Dodecanoyl-ACP (n-C12:0ACP) -> Acyl carrier protein + 1,2-didodecanoyl-sn-glycerol 3-phosphate  (cytosol)
   Genes: ST2767713976

14. CDP-diacylglycerol synthetase (n-C12:0) (DASYN120), EC 2.7.7.41
   CTP + H+ + 1,2-didodecanoyl-sn-glycerol 3-phosphate -> CDP-1,2-didodecanoylglycerol + Diphosphate  (cytosol)

15. Phosphatidylglycerol synthase (n-C12:0) (PGSA120), EC 2.7.8.5
   CDP-1,2-didodecanoylglycerol + Glycerol 3-phosphate -> CMP + H+ + Phosphatidylglycerophosphate (didodecanoyl, n-C12:0)  (cytosol)

16. Phosphatidylglycerol phosphate phosphatase (n-C14:0) (PGPP120), EC 3.1.3.27
   H2O + Phosphatidylglycerophosphate (didodecanoyl, n-C12:0) -> Phosphatidylglycerol (didodecanoyl, n-C12:0) + Phosphate  (cytosol)
   Genes: ST2767714717

17. Phosphatidate phosphatase (n-C12:0) (PAPA120)
   H2O + 1,2-didodecanoyl-sn-glycerol 3-phosphate -> 1,2-Diacyl-sn-glycerol (didodecanoyl, n-C12:0) + Phosphate  (cytosol)
   Genes: ST2767714717

18. Diacylglycerol kinase (n-C12:0) (DAGK120)
   1,2-Diacyl-sn-glycerol (didodecanoyl, n-C12:0) + ATP -> ADP + H+ + 1,2-didodecanoyl-sn-glycerol 3-phosphate  (cytosol)
   Genes: ST2767716087

19. Glycerol-3-phosphate acyltransferase (C14:0) (G3PAT140), EC 2.3.1.15
   Glycerol 3-phosphate + Myristoyl-ACP (n-C14:0ACP) -> 1-tetradecanoyl-sn-glycerol 3-phosphate + Acyl carrier protein  (cytosol)

20. 1-tetradecanoyl-sn-glycerol 3-phosphate O-acyltransferase (n-C14:0) (AGPAT140), EC 2.3.1.51
   1-tetradecanoyl-sn-glycerol 3-phosphate + Myristoyl-ACP (n-C14:0ACP) -> Acyl carrier protein + 1,2-ditetradecanoyl-sn-glycerol 3-phosphate  (cytosol)
   Genes: ST2767713976

21. CDP-diacylglycerol synthetase (n-C14:0) (DASYN140), EC 2.7.7.41
   CTP + H+ + 1,2-ditetradecanoyl-sn-glycerol 3-phosphate -> CDP-1,2-ditetradecanoylglycerol + Diphosphate  (cytosol)

22. Phosphatidylglycerol synthase (n-C14:0) (PGSA140)
   CDP-1,2-ditetradecanoylglycerol + Glycerol 3-phosphate -> CMP + H+ + Phosphatidylglycerophosphate (ditetradecanoyl, n-C14:0)  (cytosol)

23. Phosphatidylglycerol phosphate phosphatase (n-C14:0) (PGPP140)
   H2O + Phosphatidylglycerophosphate (ditetradecanoyl, n-C14:0) -> Phosphatidylglycerol (ditetradecanoyl, n-C14:0) + Phosphate  (cytosol)
   Genes: ST2767714717

24. Phosphatidate phosphatase (n-C14:0) (PAPA140)
   H2O + 1,2-ditetradecanoyl-sn-glycerol 3-phosphate -> 1,2-Diacyl-sn-glycerol (ditetradecanoyl, n-C14:0) + Phosphate  (cytosol)
   Genes: ST2767714717

25. Diacylglycerol kinase (n-C14:0) (DAGK140)
   1,2-Diacyl-sn-glycerol (ditetradecanoyl, n-C14:0) + ATP -> ADP + H+ + 1,2-ditetradecanoyl-sn-glycerol 3-phosphate  (cytosol)
   Genes: ST2767716087

26. Glycerol-3-phosphate acyltransferase (C14:1) (G3PAT141), EC 2.3.1.15
   Glycerol 3-phosphate + Cis-tetradec-7-enoyl-[acyl-carrier protein] (n-C14:1) -> 1-tetradec-7-enoyl-sn-glycerol 3-phosphate + Acyl carrier protein  (cytosol)

27. 1-tetradec-7-enoyl-sn-glycerol 3-phosphate O-acyltransferase (n-C14:1) (AGPAT141), EC 2.3.1.51
   1-tetradec-7-enoyl-sn-glycerol 3-phosphate + Cis-tetradec-7-enoyl-[acyl-carrier protein] (n-C14:1) -> Acyl carrier protein + 1,2-ditetradec-7-enoyl-sn-glycerol 3-phosphate  (cytosol)
   Genes: ST2767713976

28. CDP-diacylglycerol synthetase (n-C14:1) (DASYN141), EC 2.7.7.41
   CTP + H+ + 1,2-ditetradec-7-enoyl-sn-glycerol 3-phosphate -> CDP-1,2-ditetradec-7-enoylglycerol + Diphosphate  (cytosol)

29. Phosphatidylglycerol synthase (n-C14:1) (PGSA141)
   CDP-1,2-ditetradec-7-enoylglycerol + Glycerol 3-phosphate -> CMP + H+ + Phosphatidylglycerophosphate (ditetradec-7-enoyl, n-C14:1)  (cytosol)

30. Phosphatidylglycerol phosphate phosphatase (n-C14:1) (PGPP141)
   H2O + Phosphatidylglycerophosphate (ditetradec-7-enoyl, n-C14:1) -> Phosphatidylglycerol (ditetradec-7-enoyl, n-C14:1) + Phosphate  (cytosol)
   Genes: ST2767714717

31. Phosphatidate phosphatase (n-C14:1) (PAPA141)
   H2O + 1,2-ditetradec-7-enoyl-sn-glycerol 3-phosphate -> 1,2-Diacyl-sn-glycerol (ditetradec-7-enoyl, n-C14:1) + Phosphate  (cytosol)
   Genes: ST2767714717

32. Diacylglycerol kinase (n-C14:1) (DAGK141)
   1,2-Diacyl-sn-glycerol (ditetradec-7-enoyl, n-C14:1) + ATP -> ADP + H+ + 1,2-ditetradec-7-enoyl-sn-glycerol 3-phosphate  (cytosol)
   Genes: ST2767716087

33. Glycerol-3-phosphate acyltransferase (C16:0) (G3PAT160), EC 2.3.1.15
   Glycerol 3-phosphate + Palmitoyl-ACP (n-C16:0ACP) -> 1-hexadecanoyl-sn-glycerol 3-phosphate + Acyl carrier protein  (cytosol)

34. 1-hexadecanoyl-sn-glycerol 3-phosphate O-acyltransferase (n-C16:0) (AGPAT160), EC 2.3.1.51
   1-hexadecanoyl-sn-glycerol 3-phosphate + Palmitoyl-ACP (n-C16:0ACP) -> Acyl carrier protein + 1,2-dihexadecanoyl-sn-glycerol 3-phosphate  (cytosol)
   Genes: G_ST2767713976 or ST2767716919 or ST2767720783

35. CDP-diacylglycerol synthetase (n-C16:0) (DASYN160), EC 2.7.7.41
   CTP + H+ + 1,2-dihexadecanoyl-sn-glycerol 3-phosphate -> CDP-1,2-dihexadecanoylglycerol + Diphosphate  (cytosol)
   Genes: ST2767715669

36. CDPPT160
   CDP-1,2-dihexadecanoylglycerol + Myo-Inositol -> CMP + H+ + Phosphatidyl 1D myo inositol  (cytosol)
   Genes: ST2767720452

37. Phosphatidylglycerol synthase (n-C16:0) (PGSA160), EC 2.7.8.5
   CDP-1,2-dihexadecanoylglycerol + Glycerol 3-phosphate -> CMP + H+ + Phosphatidylglycerophosphate (dihexadecanoyl, n-C16:0)  (cytosol)
   Genes: G_ST2767715519 or ST2767720623

38. Phosphatidylglycerol phosphate phosphatase (n-C16:0) (PGPP160), EC 3.1.3.27
   H2O + Phosphatidylglycerophosphate (dihexadecanoyl, n-C16:0) -> Phosphatidylglycerol (dihexadecanoyl, n-C16:0) + Phosphate  (cytosol)
   Genes: ST2767714717

39. Phosphatidylserine syntase (n-C16:0) (PSSA160), EC 2.7.8.8
   CDP-1,2-dihexadecanoylglycerol + L-Serine -> CMP + H+ + Phosphatidylserine (dihexadecanoyl, n-C16:0)  (cytosol)

40. Phosphatidylserine decarboxylase (n-C16:0) (PSD160), EC 4.1.1.65
   H+ + Phosphatidylserine (dihexadecanoyl, n-C16:0) -> CO2 + Phosphatidylethanolamine (dihexadecanoyl, n-C16:0)  (cytosol)

41. Phosphatidate phosphatase (n-C16:0) (PAPA160), EC 3.1.3.4
   H2O + 1,2-dihexadecanoyl-sn-glycerol 3-phosphate -> 1,2-Diacyl-sn-glycerol (dihexadecanoyl, n-C16:0) + Phosphate  (cytosol)
   Genes: G_ST2767714717 or ST2767718773

42. Diacylglycerol kinase (n-C16:0) (DAGK160), EC 2.7.1.107
   1,2-Diacyl-sn-glycerol (dihexadecanoyl, n-C16:0) + ATP -> ADP + H+ + 1,2-dihexadecanoyl-sn-glycerol 3-phosphate  (cytosol)
   Genes: G_ST2767715844 or ST2767716087

43. Glycerol-3-phosphate acyltransferase (C16:1) (G3PAT161), EC 2.3.1.15
   Glycerol 3-phosphate + Cis-hexadec-9-enoyl-[acyl-carrier protein] (n-C16:1) -> 1-hexadec-9-enoyl-sn-glycerol 3-phosphate + Acyl carrier protein  (cytosol)

44. 1-hexadec-7-enoyl-sn-glycerol 3-phosphate O-acyltransferase (n-C16:1) (AGPAT161), EC 2.3.1.51
   1-hexadec-9-enoyl-sn-glycerol 3-phosphate + Cis-hexadec-9-enoyl-[acyl-carrier protein] (n-C16:1) -> Acyl carrier protein + 1,2-dihexadec-9-enoyl-sn-glycerol 3-phosphate  (cytosol)
   Genes: G_ST2767713976 or ST2767716919

45. CDP-diacylglycerol synthetase (n-C16:1) (DASYN161), EC 2.7.7.41
   CTP + H+ + 1,2-dihexadec-9-enoyl-sn-glycerol 3-phosphate -> CDP-1,2-dihexadec-9-enoylglycerol + Diphosphate  (cytosol)

46. Phosphatidylglycerol synthase (n-C16:1) (PGSA161), EC 2.7.8.5
   CDP-1,2-dihexadec-9-enoylglycerol + Glycerol 3-phosphate -> CMP + H+ + Phosphatidylglycerophosphate (dihexadec-9-enoyl, n-C16:1)  (cytosol)

47. Phosphatidylglycerol phosphate phosphatase (n-C16:1) (PGPP161), EC 3.1.3.27
   H2O + Phosphatidylglycerophosphate (dihexadec-9-enoyl, n-C16:1) -> Phosphatidylglycerol (dihexadec-9-enoyl, n-C16:1) + Phosphate  (cytosol)
   Genes: ST2767714717

48. Phosphatidate phosphatase (n-C16:1) (PAPA161)
   H2O + 1,2-dihexadec-9-enoyl-sn-glycerol 3-phosphate -> 1,2-Diacyl-sn-glycerol (dihexadec-9-enoyl, n-C16:1) + Phosphate  (cytosol)
   Genes: ST2767714717

49. Diacylglycerol kinase (n-C16:1) (DAGK161)
   1,2-Diacyl-sn-glycerol (dihexadec-9-enoyl, n-C16:1) + ATP -> ADP + H+ + 1,2-dihexadec-9-enoyl-sn-glycerol 3-phosphate  (cytosol)
   Genes: ST2767716087

50. Glycerol-3-phosphate acyltransferase (C18:0) (G3PAT180), EC 2.3.1.15
   Glycerol 3-phosphate + Octadecanoyl-ACP (n-C18:0ACP) -> 1-octadecanoyl-sn-glycerol 3-phosphate + Acyl carrier protein  (cytosol)

51. 1-octadecanoyl-sn-glycerol 3-phosphate O-acyltransferase (n-C18:0) (AGPAT180), EC 2.3.1.51
   1-octadecanoyl-sn-glycerol 3-phosphate + Octadecanoyl-ACP (n-C18:0ACP) -> Acyl carrier protein + 1,2-dioctadecanoyl-sn-glycerol 3-phosphate  (cytosol)
   Genes: G_ST2767713976 or ST2767716919

52. CDP-diacylglycerol synthetase (n-C18:0) (DASYN180), EC 2.7.7.41
   CTP + H+ + 1,2-dioctadecanoyl-sn-glycerol 3-phosphate -> CDP-1,2-dioctadecanoylglycerol + Diphosphate  (cytosol)

53. Phosphatidylglycerol synthase (n-C18:0) (PGSA180), EC 2.7.8.5
   CDP-1,2-dioctadecanoylglycerol + Glycerol 3-phosphate -> CMP + H+ + Phosphatidylglycerophosphate (dioctadecanoyl, n-C18:0)  (cytosol)

54. Phosphatidylglycerol phosphate phosphatase (n-C18:0) (PGPP180), EC 3.1.3.27
   H2O + Phosphatidylglycerophosphate (dioctadecanoyl, n-C18:0) -> Phosphatidylglycerol (dioctadecanoyl, n-C18:0) + Phosphate  (cytosol)
   Genes: ST2767714717

55. Phosphatidylserine syntase (n-C18:0) (PSSA180), EC 2.7.8.8
   CDP-1,2-dioctadecanoylglycerol + L-Serine -> CMP + H+ + Phosphatidylserine (dioctadecanoyl, n-C18:0)  (cytosol)

56. Phosphatidylserine decarboxylase (n-C18:0) (PSD180), EC 4.1.1.65
   H+ + Phosphatidylserine (dioctadecanoyl, n-C18:0) -> CO2 + Phosphatidylethanolamine (dioctadecanoyl, n-C18:0)  (cytosol)

57. Phosphatidate phosphatase (n-C18:0) (PAPA180)
   H2O + 1,2-dioctadecanoyl-sn-glycerol 3-phosphate -> 1,2-Diacyl-sn-glycerol (dioctadecanoyl, n-C18:0) + Phosphate  (cytosol)
   Genes: ST2767714717

58. Diacylglycerol kinase (n-C18:0) (DAGK180)
   1,2-Diacyl-sn-glycerol (dioctadecanoyl, n-C18:0) + ATP -> ADP + H+ + 1,2-dioctadecanoyl-sn-glycerol 3-phosphate  (cytosol)
   Genes: ST2767716087

59. Glycerol-3-phosphate acyltransferase (C18:1) (G3PAT181), EC 2.3.1.15
   Glycerol 3-phosphate + Cis-octadec-11-enoyl-[acyl-carrier protein] (n-C18:1) -> 1-octadec-11-enoyl-sn-glycerol 3-phosphate + Acyl carrier protein  (cytosol)

60. 1-octadec-7-enoyl-sn-glycerol 3-phosphate O-acyltransferase (n-C18:1) (AGPAT181), EC 2.3.1.51
   1-octadec-11-enoyl-sn-glycerol 3-phosphate + Cis-octadec-11-enoyl-[acyl-carrier protein] (n-C18:1) -> Acyl carrier protein + 1,2-dioctadec-11-enoyl-sn-glycerol 3-phosphate  (cytosol)
   Genes: G_ST2767713976 or ST2767716919

61. CDP-diacylglycerol synthetase (n-C18:1) (DASYN181), EC 2.7.7.41
   CTP + H+ + 1,2-dioctadec-11-enoyl-sn-glycerol 3-phosphate -> CDP-1,2-dioctadec-11-enoylglycerol + Diphosphate  (cytosol)

62. Phosphatidylglycerol synthase (n-C18:1) (PGSA181), EC 2.7.8.5
   CDP-1,2-dioctadec-11-enoylglycerol + Glycerol 3-phosphate -> CMP + H+ + Phosphatidylglycerophosphate (dioctadec-11-enoyl, n-C18:1)  (cytosol)

63. Phosphatidylglycerol phosphate phosphatase (n-C18:1) (PGPP181), EC 3.1.3.27
   H2O + Phosphatidylglycerophosphate (dioctadec-11-enoyl, n-C18:1) -> Phosphatidylglycerol (dioctadec-11-enoyl, n-C18:1) + Phosphate  (cytosol)
   Genes: ST2767714717

64. Phosphatidate phosphatase (n-C18:1) (PAPA181)
   H2O + 1,2-dioctadec-11-enoyl-sn-glycerol 3-phosphate -> 1,2-Diacyl-sn-glycerol (dioctadec-11-enoyl, n-C18:1) + Phosphate  (cytosol)
   Genes: ST2767714717

65. Diacylglycerol kinase (n-C18:1) (DAGK181)
   1,2-Diacyl-sn-glycerol (dioctadec-11-enoyl, n-C18:1) + ATP -> ADP + H+ + 1,2-dioctadec-11-enoyl-sn-glycerol 3-phosphate  (cytosol)
   Genes: ST2767716087

66. Glycerol-3-phosphate dehydrogenase (NAD) (G3PD1), EC 1.1.1.94
   Glycerol 3-phosphate + NAD+ <-> Dihydroxyacetone phosphate + H+ + NADH  (cytosol)
   Genes: G_ST2767715732 or ST2767716598 or ST2767721850

67. Glycerophosphodiester phosphodiesterase (Glycerophosphocholine) (GPDDA1pp), EC 3.1.4.46
   Sn-Glycero-3-phosphocholine + H2O -> Choline + Glycerol 3-phosphate + H+  (periplasm)

68. Glycerophosphodiester phosphodiesterase (Glycerophosphoglycerol) (GPDDA4), EC 3.1.4.46
   Glycerophosphoglycerol + H2O -> Glycerol + Glycerol 3-phosphate + H+  (cytosol)
   Genes: ST2767719773

69. Lysophospholipase L2 (2-acylglycerophosphoethanolamine, n-C16:0) (LPLIPAL2E160), EC 3.1.1.5
   2-Acyl-sn-glycero-3-phosphoethanolamine (n-C16:0) + H2O -> Sn-Glycero-3-phosphoethanolamine + H+ + Hexadecanoate (n-C16:0)  (cytosol)
   Genes: ST2767718268

70. Glycerophosphodiester phosphodiesterase (Glycerophosphoethanolamine) (GPDDA2), EC 3.1.4.46
   Sn-Glycero-3-phosphoethanolamine + H2O -> Ethanolamine + Glycerol 3-phosphate + H+  (cytosol)
   Genes: G_ST2767715624 or ST2767717640 or ST2767719773 or ST2767720401 or ST2767720570

71. 2-acyl-glycerophospho-ethanolamine acyltransferase (n-C16:0) (2AGPEAT160), EC 2.3.1.40
   2-Acyl-sn-glycero-3-phosphoethanolamine (n-C16:0) + ATP + Hexadecanoate (n-C16:0) -> AMP + Phosphatidylethanolamine (dihexadecanoyl, n-C16:0) + Diphosphate  (cytosol)
   Genes: G_ST2767712144 or ST2767722671

72. 2-acyl-glycerophospho-glycerol acyltransferase (n-C16:0) (2AGPGAT160)
   2-Acyl-sn-glycero-3-phosphoglycerol (n-C16:0) + ATP + Hexadecanoate (n-C16:0) -> AMP + Phosphatidylglycerol (dihexadecanoyl, n-C16:0) + Diphosphate  (cytosol)
   Genes: G_ST2767712144 or ST2767722671

73. Lysophospholipase L2 (2-acylglycerophosphoethanolamine, n-C18:0) (LPLIPAL2E180), EC 3.1.1.5
   2-Acyl-sn-glycero-3-phosphoethanolamine (n-C18:0) + H2O -> Sn-Glycero-3-phosphoethanolamine + H+ + Octadecanoate (n-C18:0)  (cytosol)
   Genes: ST2767718268

74. 2-acyl-glycerophospho-ethanolamine acyltransferase (n-C18:0) (2AGPEAT180), EC 2.3.1.40
   2-Acyl-sn-glycero-3-phosphoethanolamine (n-C18:0) + ATP + Octadecanoate (n-C18:0) -> AMP + Phosphatidylethanolamine (dioctadecanoyl, n-C18:0) + Diphosphate  (cytosol)
   Genes: G_ST2767712144 or ST2767722671

75. 2-acyl-glycerophospho-glycerol acyltransferase (n-C18:0) (2AGPGAT180)
   2-Acyl-sn-glycero-3-phosphoglycerol (n-C18:0) + ATP + Octadecanoate (n-C18:0) -> AMP + Phosphatidylglycerol (dioctadecanoyl, n-C18:0) + Diphosphate  (cytosol)
   Genes: G_ST2767712144 or ST2767722671

76. Phosphatidate phosphatase (periplasmic, n-C18:1) (PAPA181pp)
   H2O + 1,2-dioctadec-11-enoyl-sn-glycerol 3-phosphate -> 1,2-Diacyl-sn-glycerol (dioctadec-11-enoyl, n-C18:1) + Phosphate  (periplasm)
   Genes: ST2767714717

77. Phosphatidylglycerol phosphate phosphatase (periplasm, n-C14:0) (PGPP120pp), EC 3.1.3.27
   H2O + Phosphatidylglycerophosphate (didodecanoyl, n-C12:0) -> Phosphatidylglycerol (didodecanoyl, n-C12:0) + Phosphate  (periplasm)
   Genes: ST2767714717

78. Cardiolipin synthase (periplasmic, n-C12:0) (CLPNS120pp)
   2 Phosphatidylglycerol (didodecanoyl, n-C12:0) <-> Cardiolipin (tetradodecanoyl, n-C12:0) + Glycerol  (periplasm)

79. Cardiolipin hydrolase (periplasm, n-C12:0) (CLPNH120pp)
   Cardiolipin (tetradodecanoyl, n-C12:0) + H2O -> H+ + 1,2-didodecanoyl-sn-glycerol 3-phosphate + Phosphatidylglycerol (didodecanoyl, n-C12:0)  (periplasm)

80. Phosphatidate phosphatase (periplasmic, n-C12:0) (PAPA120pp)
   H2O + 1,2-didodecanoyl-sn-glycerol 3-phosphate -> 1,2-Diacyl-sn-glycerol (didodecanoyl, n-C12:0) + Phosphate  (periplasm)
   Genes: ST2767714717

81. Phospholipase A2 (phosphatidylglycerol, n-C12:0) (periplasm) (PLIPA2G120pp)
   H2O + Phosphatidylglycerol (didodecanoyl, n-C12:0) -> 1-Acyl-sn-glycero-3-phosphoglycerol (n-C12:0) + Dodecanoate (n-C12:0) + H+  (periplasm)

82. Lysophospholipase L1 (2-acylglycerophosphoglycerol, n-C12:0) (periplasm) (LPLIPAL1G120pp)
   1-Acyl-sn-glycero-3-phosphoglycerol (n-C12:0) + H2O -> Dodecanoate (n-C12:0) + Glycerophosphoglycerol + H+  (periplasm)

83. Cardiolipin synthase (periplasmic, n-C14:0) (CLPNS140pp)
   2 Phosphatidylglycerol (ditetradecanoyl, n-C14:0) <-> Cardiolipin (tetratetradecanoyl, n-C14:0) + Glycerol  (periplasm)

84. Cardiolipin hydrolase (periplasm, n-C14:0) (CLPNH140pp)
   Cardiolipin (tetratetradecanoyl, n-C14:0) + H2O -> H+ + 1,2-ditetradecanoyl-sn-glycerol 3-phosphate + Phosphatidylglycerol (ditetradecanoyl, n-C14:0)  (periplasm)

85. Phosphatidate phosphatase (periplasmic, n-C14:0) (PAPA140pp)
   H2O + 1,2-ditetradecanoyl-sn-glycerol 3-phosphate -> 1,2-Diacyl-sn-glycerol (ditetradecanoyl, n-C14:0) + Phosphate  (periplasm)
   Genes: ST2767714717

86. Phospholipase A2 (phosphatidylglycerol, n-C14:0) (periplasm) (PLIPA2G140pp)
   H2O + Phosphatidylglycerol (ditetradecanoyl, n-C14:0) -> 1-Acyl-sn-glycero-3-phosphoglycerol (n-C14:0) + H+ + Tetradecanoate (n-C14:0)  (periplasm)

87. Lysophospholipase L1 (2-acylglycerophosphoglycerol, n-C14:0) (periplasm) (LPLIPAL1G140pp)
   1-Acyl-sn-glycero-3-phosphoglycerol (n-C14:0) + H2O -> Glycerophosphoglycerol + H+ + Tetradecanoate (n-C14:0)  (periplasm)

88. Cardiolipin synthase (periplasmic, n-C14:1) (CLPNS141pp)
   2 Phosphatidylglycerol (ditetradec-7-enoyl, n-C14:1) <-> Cardiolipin (tetratetradec-7-enoyl, n-C14:1) + Glycerol  (periplasm)

89. Cardiolipin hydrolase (periplasm, n-C14:1) (CLPNH141pp)
   Cardiolipin (tetratetradec-7-enoyl, n-C14:1) + H2O -> H+ + 1,2-ditetradec-7-enoyl-sn-glycerol 3-phosphate + Phosphatidylglycerol (ditetradec-7-enoyl, n-C14:1)  (periplasm)

90. Phosphatidate phosphatase (periplasmic, n-C14:1) (PAPA141pp)
   H2O + 1,2-ditetradec-7-enoyl-sn-glycerol 3-phosphate -> 1,2-Diacyl-sn-glycerol (ditetradec-7-enoyl, n-C14:1) + Phosphate  (periplasm)
   Genes: ST2767714717

91. Phospholipase A1 (phosphatidylglycerol, n-C14:1) (periplasm) (PLIPA1G141pp)
   H2O + Phosphatidylglycerol (ditetradec-7-enoyl, n-C14:1) -> 2-Acyl-sn-glycero-3-phosphoglycerol (n-C14:1) + H+ + Tetradecenoate (n-C14:1)  (periplasm)

92. Phospholipase A2 (phosphatidylglycerol, n-C14:1) (periplasm) (PLIPA2G141pp)
   H2O + Phosphatidylglycerol (ditetradec-7-enoyl, n-C14:1) -> 1-Acyl-sn-glycero-3-phosphoglycerol (n-C14:1) + H+ + Tetradecenoate (n-C14:1)  (periplasm)

93. Lysophospholipase L1 (2-acylglycerophosphoglycerol, n-C14:1) (periplasm) (LPLIPAL1G141pp)
   1-Acyl-sn-glycero-3-phosphoglycerol (n-C14:1) + H2O -> Glycerophosphoglycerol + H+ + Tetradecenoate (n-C14:1)  (periplasm)

94. Cardiolipin synthase (periplasmic, n-C16:0) (CLPNS160pp)
   2 Phosphatidylglycerol (dihexadecanoyl, n-C16:0) <-> Cardiolipin (tetrahexadecanoyl, n-C16:0) + Glycerol  (periplasm)

95. Cardiolipin hydrolase (periplasm, n-C16:0) (CLPNH160pp)
   Cardiolipin (tetrahexadecanoyl, n-C16:0) + H2O -> H+ + 1,2-dihexadecanoyl-sn-glycerol 3-phosphate + Phosphatidylglycerol (dihexadecanoyl, n-C16:0)  (periplasm)

96. Phosphatidate phosphatase (periplasmic, n-C16:0) (PAPA160pp), EC 3.1.3.4
   H2O + 1,2-dihexadecanoyl-sn-glycerol 3-phosphate -> 1,2-Diacyl-sn-glycerol (dihexadecanoyl, n-C16:0) + Phosphate  (periplasm)
   Genes: ST2767714717

97. Phospholipase A1 (phosphatidylglycerol, n-C16:0) (periplasm) (PLIPA1G160pp)
   H2O + Phosphatidylglycerol (dihexadecanoyl, n-C16:0) -> 2-Acyl-sn-glycero-3-phosphoglycerol (n-C16:0) + H+ + Hexadecanoate (n-C16:0)  (periplasm)

98. Cardiolipin synthase (periplasmic, n-C16:1) (CLPNS161pp)
   2 Phosphatidylglycerol (dihexadec-9-enoyl, n-C16:1) <-> Cardiolipin (tetrahexadec-9-enoyl, n-C16:1) + Glycerol  (periplasm)

99. Cardiolipin hydrolase (periplasm, n-C16:1) (CLPNH161pp)
   Cardiolipin (tetrahexadec-9-enoyl, n-C16:1) + H2O -> H+ + 1,2-dihexadec-9-enoyl-sn-glycerol 3-phosphate + Phosphatidylglycerol (dihexadec-9-enoyl, n-C16:1)  (periplasm)

100. Phosphatidate phosphatase (periplasmic, n-C16:1) (PAPA161pp)
   H2O + 1,2-dihexadec-9-enoyl-sn-glycerol 3-phosphate -> 1,2-Diacyl-sn-glycerol (dihexadec-9-enoyl, n-C16:1) + Phosphate  (periplasm)
   Genes: ST2767714717

101. Phospholipase A1 (phosphatidylglycerol, n-C16:1) (periplasm) (PLIPA1G161pp)
   H2O + Phosphatidylglycerol (dihexadec-9-enoyl, n-C16:1) -> 2-Acyl-sn-glycero-3-phosphoglycerol (n-C16:1) + H+ + Hexadecenoate (n-C16:1)  (periplasm)

102. Phospholipase A2 (phosphatidylglycerol, n-C16:1) (periplasm) (PLIPA2G161pp)
   H2O + Phosphatidylglycerol (dihexadec-9-enoyl, n-C16:1) -> 1-Acyl-sn-glycero-3-phosphoglycerol (n-C16:1) + H+ + Hexadecenoate (n-C16:1)  (periplasm)

103. Lysophospholipase L1 (2-acylglycerophosphoglycerol, n-C16:1) (periplasm) (LPLIPAL1G161pp)
   1-Acyl-sn-glycero-3-phosphoglycerol (n-C16:1) + H2O -> Glycerophosphoglycerol + H+ + Hexadecenoate (n-C16:1)  (periplasm)

104. Cardiolipin synthase (periplasmic, n-C18:0) (CLPNS180pp)
   2 Phosphatidylglycerol (dioctadecanoyl, n-C18:0) <-> Cardiolipin (tetraoctadecanoyl, n-C18:0) + Glycerol  (periplasm)

105. Cardiolipin hydrolase (periplasm, n-C18:0) (CLPNH180pp)
   Cardiolipin (tetraoctadecanoyl, n-C18:0) + H2O -> H+ + 1,2-dioctadecanoyl-sn-glycerol 3-phosphate + Phosphatidylglycerol (dioctadecanoyl, n-C18:0)  (periplasm)

106. Phosphatidate phosphatase (periplasmic, n-C18:0) (PAPA180pp)
   H2O + 1,2-dioctadecanoyl-sn-glycerol 3-phosphate -> 1,2-Diacyl-sn-glycerol (dioctadecanoyl, n-C18:0) + Phosphate  (periplasm)
   Genes: ST2767714717

107. Phospholipase A1 (phosphatidylglycerol, n-C18:0) (periplasm) (PLIPA1G180pp)
   H2O + Phosphatidylglycerol (dioctadecanoyl, n-C18:0) -> 2-Acyl-sn-glycero-3-phosphoglycerol (n-C18:0) + H+ + Octadecanoate (n-C18:0)  (periplasm)

108. Phosphatidylglycerol phosphate phosphatase (periplasm, n-C14:0) (PGPP140pp)
   H2O + Phosphatidylglycerophosphate (ditetradecanoyl, n-C14:0) -> Phosphatidylglycerol (ditetradecanoyl, n-C14:0) + Phosphate  (periplasm)
   Genes: ST2767714717

109. Phosphatidylglycerol phosphate phosphatase (periplasm, n-C14:1) (PGPP141pp)
   H2O + Phosphatidylglycerophosphate (ditetradec-7-enoyl, n-C14:1) -> Phosphatidylglycerol (ditetradec-7-enoyl, n-C14:1) + Phosphate  (periplasm)
   Genes: ST2767714717

110. Phosphatidylglycerol phosphate phosphatase (periplasm, n-C16:0) (PGPP160pp), EC 3.1.3.27
   H2O + Phosphatidylglycerophosphate (dihexadecanoyl, n-C16:0) -> Phosphatidylglycerol (dihexadecanoyl, n-C16:0) + Phosphate  (periplasm)
   Genes: ST2767714717

111. Phosphatidylglycerol phosphate phosphatase (periplasm, n-C16:1) (PGPP161pp), EC 3.1.3.27
   H2O + Phosphatidylglycerophosphate (dihexadec-9-enoyl, n-C16:1) -> Phosphatidylglycerol (dihexadec-9-enoyl, n-C16:1) + Phosphate  (periplasm)
   Genes: ST2767714717

112. Phosphatidylglycerol phosphate phosphatase (periplasm, n-C18:0) (PGPP180pp), EC 3.1.3.27
   H2O + Phosphatidylglycerophosphate (dioctadecanoyl, n-C18:0) -> Phosphatidylglycerol (dioctadecanoyl, n-C18:0) + Phosphate  (periplasm)
   Genes: ST2767714717

113. Phosphatidylglycerol phosphate phosphatase (periplasm, n-C18:1) (PGPP181pp), EC 3.1.3.27
   H2O + Phosphatidylglycerophosphate (dioctadec-11-enoyl, n-C18:1) -> Phosphatidylglycerol (dioctadec-11-enoyl, n-C18:1) + Phosphate  (periplasm)
   Genes: ST2767714717

114. Phospholipase A1 (phosphatidylglycerol, n-C18:1) (periplasm) (PLIPA1G181pp)
   H2O + Phosphatidylglycerol (dioctadec-11-enoyl, n-C18:1) -> 2-Acyl-sn-glycero-3-phosphoglycerol (n-C18:1) + H+ + Octadecenoate (n-C18:1)  (periplasm)

115. Phospholipase A2 (phosphatidylglycerol, n-C18:1) (periplasm) (PLIPA2G181pp)
   H2O + Phosphatidylglycerol (dioctadec-11-enoyl, n-C18:1) -> 1-Acyl-sn-glycero-3-phosphoglycerol (n-C18:1) + H+ + Octadecenoate (n-C18:1)  (periplasm)

116. Lysophospholipase L1 (2-acylglycerophosphoglycerol, n-C18:1) (periplasm) (LPLIPAL1G181pp)
   1-Acyl-sn-glycero-3-phosphoglycerol (n-C18:1) + H2O -> Glycerophosphoglycerol + H+ + Octadecenoate (n-C18:1)  (periplasm)

117. Phospholipase A1 (phosphatidylethanolamine, n-C12:0) (periplasm) (PLIPA1E120pp)
   H2O + Phosphatidylethanolamine (didodecanoyl, n-C12:0) -> 2-Acyl-sn-glycero-3-phosphoethanolamine (n-C12:0) + Dodecanoate (n-C12:0) + H+  (periplasm)

118. Phospholipase A1 (phosphatidylethanolamine, n-C14:0) (periplasm) (PLIPA1E140pp)
   H2O + Phosphatidylethanolamine (ditetradecanoyl, n-C14:0) -> 2-Acyl-sn-glycero-3-phosphoethanolamine (n-C14:0) + H+ + Tetradecanoate (n-C14:0)  (periplasm)

119. Phospholipase A1 (phosphatidylethanolamine, n-C14:1) (periplasm) (PLIPA1E141pp)
   H2O + Phosphatidylethanolamine (ditetradec-7-enoyl, n-C14:1) -> 2-Acyl-sn-glycero-3-phosphoethanolamine (n-C14:1) + H+ + Tetradecenoate (n-C14:1)  (periplasm)

120. Phospholipase A1 (phosphatidylethanolamine, n-C16:0) (periplasm) (PLIPA1E160pp), EC 3.1.1.32
   H2O + Phosphatidylethanolamine (dihexadecanoyl, n-C16:0) -> 2-Acyl-sn-glycero-3-phosphoethanolamine (n-C16:0) + H+ + Hexadecanoate (n-C16:0)  (periplasm)

121. Phospholipase A1 (phosphatidylethanolamine, n-C16:1) (periplasm) (PLIPA1E161pp)
   H2O + Phosphatidylethanolamine (dihexadec-9enoyl, n-C16:1) -> 2-Acyl-sn-glycero-3-phosphoethanolamine (n-C16:1) + H+ + Hexadecenoate (n-C16:1)  (periplasm)

122. Phospholipase A1 (phosphatidylethanolamine, n-C18:0) (periplasm) (PLIPA1E180pp), EC 3.1.1.32
   H2O + Phosphatidylethanolamine (dioctadecanoyl, n-C18:0) -> 2-Acyl-sn-glycero-3-phosphoethanolamine (n-C18:0) + H+ + Octadecanoate (n-C18:0)  (periplasm)

123. Phospholipase A1 (phosphatidylethanolamine, n-C18:1) (periplasm) (PLIPA1E181pp)
   H2O + Phosphatidylethanolamine (dioctadec-11-enoyl, n-C18:1) -> 2-Acyl-sn-glycero-3-phosphoethanolamine (n-C18:1) + H+ + Octadecenoate (n-C18:1)  (periplasm)